AGORA 1.03 Enterobacter cloacae EcWSU1: Miscellaneous
Organism: Enterobacter cloacae EcWSU1
3 reactions and 6 genes.

reaction | equation | compartment | EC | gene rule | PMID
H2CO3D: Carboxylic Acid Dissociation | CO2 + H2O <-> H+ + Bicarbonate | cytosol | - | g.23417.CDS.238 or g.23417.CDS.1329 or g.23417.CDS.3728 | -
PPA2: Inorganic Triphosphatase | H2O + triphosphate(5-) -> H+ + phosphate + Diphosphate | cytosol | 3.6.1.25 | - | -
PRDX: Peroxidase (Multiple Substrates) | Hydrogen peroxide + methanol -> formaldehyde + 2 H2O | cytosol | 1.11.1.21, 1.11.1.6, 1.11.1.7 | (g.23417.CDS.1914 or g.23417.CDS.4383 or g.23417.CDS.1568) or g.23417.CDS.4383 | -